Cardiolipin Biosynthesis CL(15:0/16:0/i-17:0/i-24:0) (SMP0204857)

Organism: Homo sapiens
Category: Metabolic

Summary:
Cardiolipin (CL) is an important component of the inner mitochondrial membrane where it constitutes about 20% of the total lipid composition. It is essential for the optimal function of numerous enzymes that are involved in mitochondrial energy metabolism (Wikipedia). Cardiolipin biosynthesis occurs mainly in the mitochondria, but there also exists an alternative synthesis route for CDP-diacylglycerol that takes place in the endoplasmic reticulum. This second route may supplement this pathway. All membrane-localized enzymes are coloured dark green in the image. First, dihydroxyacetone phosphate (or glycerone phosphate) from glycolysis is used by the cytosolic enzyme glycerol-3-phosphate dehydrogenase [NAD(+)] to synthesize sn-glycerol 3-phosphate. Second, the mitochondrial outer membrane enzyme glycerol-3-phosphate acyltransferase esterifies an acyl-group to the sn-1 position of sn-glycerol 3-phosphate to form 1-acyl-sn-glycerol 3-phosphate (lysophosphatidic acid or LPA). Third, the enzyme 1-acyl-sn-glycerol-3-phosphate acyltransferase converts LPA into phosphatidic acid (PA or 1,2-diacyl-sn-glycerol 3-phosphate) by esterifying an acyl-group to the sn-2 position of the glycerol backbone. PA is then transferred to the inner mitochondrial membrane to continue cardiolipin synthesis. Fourth, magnesium-dependent phosphatidate cytidylyltransferase catalyzes the conversion of PA into CDP-diacylglycerol. Fifth, CDP-diacylglycerol--glycerol-3-phosphate 3-phosphatidyltransferase synthesizes phosphatidylglycerophosphate (PGP). Sixth, phosphatidylglycerophosphatase and protein-tyrosine phosphatase dephosphorylates PGP to form phosphatidylglycerol (PG). Last, cardiolipin synthase catalyzes the synthesis of cardiolipin by transferring a phosphatidyl group from a second CDP-diacylglycerol to PG. It requires a divalent metal cation cofactor.

Proteins:
Glycerol-3-phosphate dehydrogenase [NAD(+)], cytoplasmic (GPD1, P21695); 1-Acyl-sn-glycerol-3-phosphate acyltransferase epsilon (AGPAT5, Q9NUQ2); Phosphatidate cytidylyltransferase 2 (CDS2, O95674); CDP-diacylglycerol--glycerol-3-phosphate 3-phosphatidyltransferase, mitochondrial (PGS1, Q32NB8); Phosphatidylglycerophosphatase and protein-tyrosine phosphatase 1 (PTPMT1, Q8WUK0); Cardiolipin synthase (CRLS1, Q9UJA2); Glycerol-3-phosphate acyltransferase

Genes in the diagram:
GPAM

Metabolites:
CDP-DG(15:0/16:0); CDP-DG(i-17:0/i-24:0); Coenzyme A; Cytidine monophosphate; Cytidine triphosphate; Dihydroxyacetone phosphate; Glycerol 3-phosphate; Hydrogen Ion; LysoPA(15:0/0:0); NAD; NADH; PA(15:0/16:0); Pentadecanoyl-CoA; PG(16:0/16:0); PGP(15:0/16:0); Phosphate; Pyrophosphate; Water

Reactions among these elements:
1. Dihydroxyacetone phosphate + NADH => Glycerol 3-phosphate + NAD; catalyst: Glycerol-3-phosphate dehydrogenase [NAD(+)], cytoplasmic (GPD1)
2. CDP-DG(15:0/16:0) + Glycerol 3-phosphate => PGP(15:0/16:0) + Cytidine monophosphate; catalyst: CDP-diacylglycerol--glycerol-3-phosphate 3-phosphatidyltransferase, mitochondrial
3. Pentadecanoyl-CoA + Glycerol 3-phosphate => Coenzyme A + LysoPA(15:0/0:0); catalyst: Glycerol-3-phosphate acyltransferase (GPAM), glycerol-3-phosphate acyltransferase

References:
PMID 16678169, PMID 21173190, PMID 22409430, PMID 18238778, PMID 16460752, PMID 24549054, PMID 7772607, PMID 14702039, PMID 17974005